Cysteine Metabolism in an organism or community that the file does not name
Subsystem of ModelinRefCondition_mgdg184_6_9_12_15_c (bgoli/cbmpy-dev), a genome-scale metabolic model of an organism or community that the file does not name. It holds 6 reactions.
The model file names no subsystems; reactions are grouped by the subsystem or pathway that their identifiers have in BiGG, VMH, KEGG or MetaCyc, so a group may be only a fragment of its pathway.

1. adenylyl-sulfate kinase, EC 2.7.1.25
   ATP + Adenosine 5'-phosphosulfate -> ADP + H+ + 3'-Phosphoadenylyl sulfate  (cytosol)

2. phosphoadenylyl-sulfate reductase (thioredoxin), EC 1.8.4.8
   3'-Phosphoadenylyl sulfate + Reduced thioredoxin -> 2 H+ + Adenosine 3',5'-bisphosphate + Sulfite + Oxidized thioredoxin  (cytosol)

3. 3',5'-bisphosphate nucleotidase, EC 3.1.3.7, 3.1.3.97
   H2O + Adenosine 3',5'-bisphosphate -> Phosphate + AMP  (cytosol)

4. Alanyl aminopeptidase (cys-gly), EC 3.4.11.1, 3.4.11.2, 3.4.11.23
   Cys-Gly + H2O -> Glycine + L-Cysteine  (cytosol)

5. cysteine transaminase, EC 2.6.1.1, 2.6.1.3
   2-Oxoglutarate + L-Cysteine <-> L-Glutamate + Mercaptopyruvate  (cytosol)

6. cysteine synthase, EC 2.5.1.47, 2.5.1.65
   O-Acetyl-L-serine + Hydrogen sulfide -> H+ + Acetate + L-Cysteine  (cytosol)